glycolysis I (from glucose 6-phosphate) in Streptococcus anginosus C238
Subsystem of Generated by homology with MetaCyc database (JunGeng/Microbiota-D3), a genome-scale metabolic model of Streptococcus anginosus C238. It holds 10 reactions and 10 genes.

reaction | equation | compartment | EC | gene rule | PMID
2,3-bisphosphoglycerate-dependent phosphoglycerate mutase | 2-phospho-D-glycerate <-> 3-phospho-D-glycerate | system | 5.4.2.11 | WP_003036126.1 | -
phosphoglycerate kinase;3-phosphoglycerate kinase | ATP + 3-phospho-D-glycerate <-> ADP + 3-phospho-D-glyceroyl-phosphate | system | 2.7.2.3 | WP_003033487.1 | -
glyceraldehyde-3-phosphate dehydrogenase;NAD-dependent glyceraldehyde-3-phosphate dehydrogenase;NAD+-dependent glyceraldehyde-3-phosphate dehydrogenase;glyceraldehyde 3-phosphate dehydrogenase | D-glyceraldehyde 3-phosphate + NAD+ + phosphate <-> 3-phospho-D-glyceroyl-phosphate + NADH + H+ | system | 1.2.1.12 | WP_003036557.1 | -
enolase;phosphoglycerate enolase;phosphopyruvate hydratase | 2-phospho-D-glycerate <-> phosphoenolpyruvate + H2O | system | 4.2.1.11 | eno | -
pyruvate kinase | ADP + phosphoenolpyruvate + H+ -> ATP + pyruvate | system | 2.7.1.40 | WP_003037862.1 | -
phosphohexose isomerase;phosphoglucose isomerase;glucose-6-phosphate isomerase;Glucose-6-phosphate isomerase;glucose 6-phosphate isomerase | D-glucose-6-phosphate <-> beta-D-fructofuranose 6-phosphate | system | 5.3.1.9 | WP_003036600.1 | -
6-phosphofructokinase;6-phosphofructose kinase | ATP + beta-D-fructofuranose 6-phosphate -> ADP + beta-D-fructose 1,6-bisphosphate + H+ | system | 2.7.1.11 | pfkA | -
fructose-1,6-bisphosphatase;fructose 1,6-bisphosphatase;fructose-1,6-biphosphate phosphatase | beta-D-fructose 1,6-bisphosphate + H2O -> beta-D-fructofuranose 6-phosphate + phosphate | system | 3.1.3.11 | WP_003035518.1 | -
fructose-bisphosphate aldolase;fructose-1,6-bisphosphate aldolase;D-fructose-1,6-bisphosphate D-glyceraldehyde-3-phosphate-lyase (glycerone-phosphate-forming);fructose bisphosphate aldolase;D-fructose 1,6-bisphosphate aldolase | beta-D-fructose 1,6-bisphosphate <-> glycerone phosphate + D-glyceraldehyde 3-phosphate | system | 4.1.2.13 | EL079_RS05730 | -
triose phosphate isomerase;D-glyceraldehyde-3-phosphate aldose-ketose-isomerase;triosephosphate isomerase;triose-phosphate isomerase | D-glyceraldehyde 3-phosphate <-> glycerone phosphate | system | 5.3.1.1 | WP_003035955.1 | -